MetaCyc:L-threonine biosynthesis in an organism or community that the file does not name
Subsystem of Model Exported from COBRA Toolbox (emilpaulitz/PCM), a genome-scale metabolic model of an organism or community that the file does not name. It holds 3 reactions and 3 genes.

1. H-Ser kinase (HSerK_h), EC 2.7.1.39
   Adenosine 5-triphosphate + Homoserine + 0.216762 prot_G00608 -> Adenosine 5-diphosphate + H+, proton + O-Phosphohomoserine  (chloroplast)
   Genes: ATws_4_2G17400

2. O-phospho-L-homoserine phosphate-lyase (adding water;L-threonine-forming) (R01466_EXP_1), EC 4.2.3.1
   H2O, water + O-Phosphohomoserine + 3.77833 prot_G00047 -> Orthophosphate + L-Threonine  (chloroplast)
   Genes: ATws_4_1G65580

3. O-phospho-L-homoserine phosphate-lyase (adding water;L-threonine-forming) (R01466_EXP_2), EC 4.2.3.1
   H2O, water + O-Phosphohomoserine + 3.83048 prot_G01096 -> Orthophosphate + L-Threonine  (chloroplast)
   Genes: ATws_4_4G37120